Cardiolipin Biosynthesis CL(i-13:0/15:0/18:0/20:0) (SMP0680129)

Organism: Rattus norvegicus
Category: Metabolite Pathway / Metabolic
Propagated by homology from SMP0232691

Description
Cardiolipin (CL) is an important component of the inner mitochondrial membrane where it constitutes about 20% of the total lipid composition. It is essential for the optimal function of numerous enzymes that are involved in mitochondrial energy metabolism (Wikipedia). Cardiolipin biosynthesis occurs mainly in the mitochondria, but there also exists an alternative synthesis route for CDP-diacylglycerol that takes place in the endoplasmic reticulum. This second route may supplement this pathway. All membrane-localized enzymes are coloured dark green in the image. First, dihydroxyacetone phosphate (or glycerone phosphate) from glycolysis is used by the cytosolic enzyme glycerol-3-phosphate dehydrogenase [NAD(+)] to synthesize sn-glycerol 3-phosphate. Second, the mitochondrial outer membrane enzyme glycerol-3-phosphate acyltransferase esterifies an acyl-group to the sn-1 position of sn-glycerol 3-phosphate to form 1-acyl-sn-glycerol 3-phosphate (lysophosphatidic acid or LPA). Third, the enzyme 1-acyl-sn-glycerol-3-phosphate acyltransferase converts LPA into phosphatidic acid (PA or 1,2-diacyl-sn-glycerol 3-phosphate) by esterifying an acyl-group to the sn-2 position of the glycerol backbone. PA is then transferred to the inner mitochondrial membrane to continue cardiolipin synthesis. Fourth, magnesium-dependent phosphatidate cytidylyltransferase catalyzes the conversion of PA into CDP-diacylglycerol. Fifth, CDP-diacylglycerol--glycerol-3-phosphate 3-phosphatidyltransferase synthesizes phosphatidylglycerophosphate (PGP). Sixth, phosphatidylglycerophosphatase and protein-tyrosine phosphatase dephosphorylates PGP to form phosphatidylglycerol (PG). Last, cardiolipin synthase catalyzes the synthesis of cardiolipin by transferring a phosphatidyl group from a second CDP-diacylglycerol to PG. It requires a divalent metal cation cofactor.

References
PMID 15057822, PMID 22673903, PMID 15489334, PMID 15632090